Methionine and cysteine metabolism in Sarcina nov ERR2221381
Subsystem of AGORA2 Sarcina nov ERR2221381, a genome-scale metabolic model of Sarcina nov ERR2221381, version 2.01. It holds 14 reactions and 14 genes.

reaction | equation | compartment | EC | gene rule | PMID
Adenosylhomocysteinase | S-Adenosyl-L-homocysteine + H2O <=> Adenosine + L-homocysteine | cytosol | 3.3.1.1 | ERR2221381.contigs.RAST.CDS.347 | -
O-Acetyl-L-homoserine acetate-lyase | O-Acetyl-L-homoserine + Reduced thioredoxin + thiosulfate(2-) <=> Acetate + H+ + L-homocysteine + Sulfite + Oxidized thioredoxin | cytosol | 2.5.1.49 | ERR2221381.contigs.RAST.CDS.2588 | -
cysteine synthase (Thiosulfate) | O-Acetyl-L-serine + Reduced thioredoxin + thiosulfate(2-) <=> Acetate + L-cysteine + H+ + Sulfite + Oxidized thioredoxin | cytosol | 2.5.1.47 | ERR2221381.contigs.RAST.CDS.2997 or ERR2221381.contigs.RAST.CDS.2164 | -
L-methionine-S-oxide reductase, reversible | L-Methionine Sulfoxide + Reduced thioredoxin <=> H2O + L-methionine + Oxidized thioredoxin | cytosol | 1.8.4.13, 1.8.4.14 | ERR2221381.contigs.RAST.CDS.288 | -
Methionine Adenosyltransferase | ATP + H2O + L-methionine => S-Adenosyl-L-methionine + phosphate + Diphosphate | cytosol | 2.5.1.6 | ERR2221381.contigs.RAST.CDS.1103 | -
5-MethyltetrahydrofolateL-homocysteine S-methyltransferase | 5-Methyltetrahydrofolate + L-homocysteine <=> H+ + L-methionine + 5,6,7,8-Tetrahydrofolate | cytosol | 2.1.1.13 | ERR2221381.contigs.RAST.CDS.1905 | -
S-adenosylhomocysteine nucleosidase reversible | S-Adenosyl-L-homocysteine + H2O <=> Adenine + S-Ribosyl-L-homocysteine | cytosol | 3.2.2.9 | (ERR2221381.contigs.RAST.CDS.1390 or ERR2221381.contigs.RAST.CDS.296) and (ERR2221381.contigs.RAST.CDS.296 or ERR2221381.contigs.RAST.CDS.1390) | -
S-ribosylhomocysteine cleavage enzyme | S-Ribosyl-L-homocysteine => 4,5-dihydroxy-2,3-pentanedione + L-homocysteine | cytosol | 4.4.1.21 | ERR2221381.contigs.RAST.CDS.3671 | -
O-acetylhomoserine (thiol)-lyase | O-Acetyl-L-homoserine + Hydrogen sulfide => Acetate + H+ + L-homocysteine | cytosol | 2.5.1.49 | ERR2221381.contigs.RAST.CDS.2588 | -
homoserine O-succinyltransferase | L-homoserine + Succinyl-CoA => CoA + O-Succinyl-L-homoserine | cytosol | 2.3.1.46 | ERR2221381.contigs.RAST.CDS.1469 | -
O-succinylhomoserine lyase (H2S), irreversible | Hydrogen sulfide + O-Succinyl-L-homoserine => H+ + L-homocysteine + Succinate | cytosol | 4.2.99.9 | ERR2221381.contigs.RAST.CDS.2588 | -
Serine acetyltransferase (EC 2.3.1.30) | Acetyl-CoA + L-serine => O-Acetyl-L-serine + CoA | cytosol | 2.3.1.30 | ERR2221381.contigs.RAST.CDS.2165 | -
cysteine synthase | O-Acetyl-L-serine + Hydrogen sulfide => Acetate + L-cysteine + H+ | cytosol | 2.5.1.47 | ERR2221381.contigs.RAST.CDS.2997 or ERR2221381.contigs.RAST.CDS.2164 | -
L-Serine Ammonia-Lyase Ec:4.3.1.17 | L-serine => Ammonium + Pyruvate | cytosol | 4.3.1.17 | ERR2221381.contigs.RAST.CDS.358 and ERR2221381.contigs.RAST.CDS.359 | -